Biosynthesis of various plant secondary metabolites - Pseudomonas protegens CHA0
KEGG pathway pprc00999
Organism: Pseudomonas protegens CHA0 (Prokaryotes > Bacteria > other Gammaproteobacteria > Pseudomonas)
The steps and any description are KEGG's general ones. This genome's genes are matched to them by orthology.
Class: Metabolism > Biosynthesis of other secondary metabolites

## Reactions
* L-Methionine => S-Adenosyl-L-methionine. Orthophosphate + Diphosphate + S-Adenosyl-L-methionine <=> ATP + L-Methionine + H2O (R00177, EC 2.5.1.6). Catalysed by S-adenosylmethionine synthetase: metK (PFLCHA0_c57420).
* cis-beta-D-Glucosyl-2-hydroxycinnamate => cis-2-Hydroxycinnamate. cis-beta-D-Glucosyl-2-hydroxycinnamate + H2O <=> cis-2-Hydroxycinnamate + D-Glucose (R04998, EC 3.2.1.21). Catalysed by beta-glucosidase: bglX (PFLCHA0_c13880).
* 3-Dehydroshikimate => 3,5-Dehydroshikimate. 3-Dehydroshikimate + NADP+ <=> 3,5-Dehydroshikimate + NADPH + H+ (R12885, EC 1.1.1.25). Catalysed by shikimate dehydrogenase: aroE1 (PFLCHA0_c00290), PFLCHA0_c40630.
